EMBL GEMs Flavonifractor plautii YL31: Murein Biosynthesis
Organism: Flavonifractor plautii YL31
8 reactions and 4 genes.
The model file names no subsystems; reactions are grouped by the subsystem or pathway that their identifiers have in BiGG, VMH, KEGG or MetaCyc, so a group may be only a fragment of its pathway.

reaction | equation | compartment | EC | gene rule | PMID
MDDCP5pp: Murein D,D-carboxypeptidase (murein5p3p) (periplasm) | H2O + Two linked disacharide pentapeptide and tripeptide murein units (uncrosslinked, middle of chain) -> D-Alanine + Two linked disacharide tetrapeptide and tripeptide murein units (uncrosslinked, middle of chain) | periplasm | 3.4.16.4 | WP_084462013.1 | -
MLDCP2Bpp: Murein L,D-carboxypeptidase (murein4p3p) (periplasm) | H2O + Two linked disacharide tetrapeptide and tripeptide murein units (uncrosslinked, middle of chain) -> D-Alanine + Two linked disacharide tripeptide murein units (uncrosslinked, middle of chain) | periplasm | 3.4.17.13 | - | -
MPTG: Murein polymerizing transglycosylase | 2 Undecaprenyl-diphospho-N-acetylmuramoyl-(N-acetylglucosamine)-L-ala-D-glu-meso-2,6-diaminopimeloyl-D-ala-D-ala [cytosol] -> 2 H+ [cytosol] + 2 Undecaprenyl diphosphate [cytosol] + Two linked disacharide pentapeptide murein units (uncrosslinked, middle of chain) [periplasm] | several | - | WP_065534316.1 | -
MCTP1App: Murein crosslinking transpeptidase 1A:(A2pm->D-ala) (periplasm) | Two linked disacharide pentapeptide murein units (uncrosslinked, middle of chain) -> D-Alanine + Two disacharide linked murein units, pentapeptide crosslinked tetrapeptide (A2pm->D-ala) (middle of chain) | periplasm | - | WP_065535577.1 or WP_065535620.1 | -
MCTP1Bpp: Murein crosslinking transpeptidase 1B:(A2pm->A2pm) (periplasm) | Two linked disacharide pentapeptide murein units (uncrosslinked, middle of chain) -> D-Alanyl-D-alanine + Two disacharide linked murein units, pentapeptide corsslinked tripeptide (A2pm->A2pm) (middle of chain) | periplasm | - | WP_065535620.1 | -
MDDCP3pp: Murein D,D-carboxypeptidase (murein5p5p) (periplasm) | H2O + Two linked disacharide pentapeptide murein units (uncrosslinked, middle of chain) -> D-Alanine + Two linked disacharide pentapeptide and tetrapeptide murein units (uncrosslinked, middle of chain) | periplasm | 3.4.16.4 | WP_084462013.1 | -
MDDCP4pp: Murein D,D-carboxypeptidase (murein5p4p) (periplasm) | H2O + Two linked disacharide pentapeptide and tetrapeptide murein units (uncrosslinked, middle of chain) -> D-Alanine + Two linked disacharide tetrapeptide murein units (uncrosslinked, middle of chain) | periplasm | 3.4.16.4 | WP_084462013.1 | -
MLDCP1Bpp: Murein L,D-carboxypeptidase (murein4p4p) (periplasm) | H2O + Two linked disacharide tetrapeptide murein units (uncrosslinked, middle of chain) -> D-Alanine + Two linked disacharide tetrapeptide and tripeptide murein units (uncrosslinked, middle of chain) | periplasm | 3.4.17.13 | - | -